akk_GCF_026072915.1 (Zhangjyfree/fast-mic-manuscript): L-tyrosine degradation V (Stickland reaction)
Organism: an organism or community that the file does not name
19 reactions and 4 genes.

1. Phenyllactate:NAD+ oxidoreductase (rxn00997_c0), EC 1.1.1.110
   NAD + PLCT <=> H+ + NADH + Phenylpyruvate  (cytosol)
   Genes: NZ_AP025943_1_1049

2. L-Phenylalanine:2-oxoglutarate aminotransferase (rxn00493_c0), EC 2.6.1.1, 2.6.1.57, 2.6.1.27
   2-Oxoglutarate + L-Phenylalanine <=> L-Glutamate + Phenylpyruvate  (cytosol)
   Genes: NZ_AP025943_1_152 or NZ_AP025943_1_2164 or NZ_AP025943_1_2500

3. L-Aspartate:2-oxoglutarate aminotransferase (rxn00260_c0), EC 2.6.1.1, 2.6.1.57, 2.6.1.27
   2-Oxoglutarate + L-Aspartate <=> Oxaloacetate + L-Glutamate  (cytosol)
   Genes: NZ_AP025943_1_152 or NZ_AP025943_1_2164 or NZ_AP025943_1_2500

4. L-Tryptophan:2-oxoglutarate aminotransferase (rxn00483_c0), EC 2.6.1.1, 2.6.1.57, 2.6.1.27
   2-Oxoglutarate + L-Tryptophan <=> L-Glutamate + Indolepyruvate  (cytosol)
   Genes: NZ_AP025943_1_152 or NZ_AP025943_1_2164 or NZ_AP025943_1_2500

5. L-Tyrosine:2-oxoglutarate aminotransferase (rxn00527_c0), EC 2.6.1.1, 2.6.1.57, 2.6.1.27
   2-Oxoglutarate + L-Tyrosine <=> L-Glutamate + p-hydroxyphenylpyruvate  (cytosol)
   Genes: NZ_AP025943_1_152 or NZ_AP025943_1_2164 or NZ_AP025943_1_2500

6. L-Cysteine:2-oxoglutarate aminotransferase (rxn00647_c0), EC 2.6.1.1, 2.6.1.57, 2.6.1.27
   2-Oxoglutarate + L-Cysteine <=> L-Glutamate + Mercaptopyruvate  (cytosol)
   Genes: NZ_AP025943_1_152 or NZ_AP025943_1_2164 or NZ_AP025943_1_2500

7. L-Cysteate:2-oxoglutarate aminotransferase (rxn01757_c0), EC 2.6.1.1, 2.6.1.57, 2.6.1.27
   2-Oxoglutarate + L-Cysteate <=> L-Glutamate + 3-Sulfopyruvate  (cytosol)
   Genes: NZ_AP025943_1_152 or NZ_AP025943_1_2164 or NZ_AP025943_1_2500

8. 3-Sulfino-L-alanine:2-oxoglutarate aminotransferase (rxn01906_c0), EC 2.6.1.1, 2.6.1.57, 2.6.1.27
   2-Oxoglutarate + 3-Sulfinoalanine <=> L-Glutamate + 3-Sulfinopyruvate  (cytosol)
   Genes: NZ_AP025943_1_152 or NZ_AP025943_1_2164 or NZ_AP025943_1_2500

9. 5-Hydroxy-L-tryptophan:2-oxoglutarate aminotransferase (rxn01947_c0), EC 2.6.1.1, 2.6.1.57, 2.6.1.27
   2-Oxoglutarate + 5-Hydroxy-L-tryptophan <=> L-Glutamate + 5-Hydroxyindolepyruvate  (cytosol)
   Genes: NZ_AP025943_1_152 or NZ_AP025943_1_2164 or NZ_AP025943_1_2500

10. 2-keto-4-methylthiobutyrate transamination (rxn05108_c0), EC 2.6.1.1, 2.6.1.57, 2.6.1.27
   L-Glutamate + 4-methylthio 2-oxobutyrate <=> L-Methionine + 2-Oxoglutarate  (cytosol)
   Genes: NZ_AP025943_1_152 or NZ_AP025943_1_2164 or NZ_AP025943_1_2500

11. L-erythro-4-Hydroxyglutamate:2-oxoglutarate aminotransferase (rxn15507_c0), EC 2.6.1.1, 2.6.1.57, 2.6.1.27
   2-Oxoglutarate + (2S,4R)-2-amino-4-hydroxypentanedioate <=> L-Glutamate + (2R)-2-hydroxy-4-oxopentanedioate  (cytosol)
   Genes: NZ_AP025943_1_152 or NZ_AP025943_1_2164 or NZ_AP025943_1_2500

12. methionine aminotransferase (rxn11208_c0), EC 2.6.1.1, 2.6.1.57, 2.6.1.5, 2.6.1.27
   L-Tyrosine + 4-methylthio 2-oxobutyrate <=> L-Methionine + p-hydroxyphenylpyruvate  (cytosol)
   Genes: NZ_AP025943_1_152 or NZ_AP025943_1_2164 or NZ_AP025943_1_2500

13. 4-hydroxyphenyllactate:NAD+ oxidoreductase (rxn02392_c0), EC 1.1.1.110
   NAD + HPL <=> H+ + NADH + p-hydroxyphenylpyruvate  (cytosol)
   Genes: NZ_AP025943_1_1049

14. (R)-3-(4-hydroxyphenyl)lactate:NAD+ 2-oxidoreductase (rxn02393_c0), EC 1.1.1.110
   NAD + (R)-3-(4-Hydroxyphenyl)lactate <=> H+ + NADH + p-hydroxyphenylpyruvate  (cytosol)
   Genes: NZ_AP025943_1_1049

15. 4-Hydroxyphenyllactate:NADP+ oxidoreductase (rxn02394_c0), EC 1.1.1.110
   NADP + HPL <=> H+ + NADPH + p-hydroxyphenylpyruvate  (cytosol)
   Genes: NZ_AP025943_1_1049

16. (R)-3-(4-hydroxyphenyl)lactate:NADP+ 2-oxidoreductase (rxn02395_c0), EC 1.1.1.110
   NADP + (R)-3-(4-Hydroxyphenyl)lactate <=> H+ + NADPH + p-hydroxyphenylpyruvate  (cytosol)
   Genes: NZ_AP025943_1_1049

17. Indolelactate:NAD+ oxidoreductase (rxn01447_c0), EC 1.1.1.110
   NAD + Indolelactate <=> H+ + NADH + Indolepyruvate  (cytosol)
   Genes: NZ_AP025943_1_1049

18. L-arogenate:2-oxoglutarate aminotransferase (rxn01270_c0), EC 2.6.1.1, 2.6.1.57, 2.6.1.27
   Oxaloacetate + Pretyrosine <=> L-Aspartate + Prephenate  (cytosol)
   Genes: NZ_AP025943_1_152 or NZ_AP025943_1_2164 or NZ_AP025943_1_2500

19. Phenyllactate:NADP+ oxidoreductase (rxn00998_c0), EC 1.1.1.110
   NADP + PLCT <=> H+ + NADPH + Phenylpyruvate  (cytosol)
   Genes: NZ_AP025943_1_1049

Genes: NZ_AP025943_1_152, NZ_AP025943_1_2164, NZ_AP025943_1_2500, NZ_AP025943_1_1049